Bacillus subtilis subsp. subtilis str. 168 SEED model (ModelSEED/ProjectNotebooks): NAD and NADP cofactor biosynthesis global
Organism: Bacillus subtilis subsp. subtilis str. 168
9 reactions and 10 genes.

1. ADPribose ribophosphohydrolase (rxn00775), EC 3.6.1.13
   H2O + ADPribose → AMP + ribose-5-phosphate  (cytosol)
   Genes: peg.2366

2. Nicotinamide amidohydrolase (rxn00938), EC 3.5.1.19
   H2O + Nicotinamide → NH3 + Niacin  (cytosol)
   Genes: (peg.17) or (peg.3179)

3. Nicotinate D-ribonucleotide:pyrophosphate phosphoribosyltransferase (rxn01265), EC 2.4.2.11
   PPi + Nicotinate ribonucleotide ⇌ H+ + PRPP + Niacin  (cytosol)
   Genes: peg.3178

4. Nicotinate-nucleotide:pyrophosphate phosphoribosyltransferase (rxn02402), EC 2.4.2.19
   2 H+ + PRPP + Quinolinate → CO2 + PPi + Nicotinate ribonucleotide  (cytosol)
   Genes: peg.2789

5. ATP:nicotinamide-nucleotide adenylyltransferase (rxn02155), EC 2.7.7.1
   ATP + Nicotinate ribonucleotide ⇌ PPi + Deamido-NAD  (cytosol)
   Genes: peg.2567

6. Deamino-NAD+:ammonia ligase (AMP-forming) (rxn00138), EC 6.3.1.5
   ATP + NH3 + Deamido-NAD → NAD + PPi + AMP  (cytosol)
   Genes: peg.314

7. L-aspartate oxidase (rxn00338), EC 1.4.3.16
   O2 + L-Aspartate → H2O2 + H+ + Iminoaspartate  (cytosol)
   Genes: peg.2790

8. quinolinate synthase (rxn02988), EC 2.5.1.72
   Glycerone-phosphate + Iminoaspartate → 2 H2O + Phosphate + H+ + Quinolinate  (cytosol)
   Genes: peg.2788

9. ATP:NAD+ 2'-phosphotransferase (rxn00077), EC 2.7.1.23
   ATP + NAD ⇌ NADP + ADP  (cytosol)
   Genes: peg.1162